AGORA2 Streptococcus pneumoniae PNI0006: Plant polysaccharide degradation
Organism: Streptococcus pneumoniae PNI0006
8 reactions and 1 gene.

1. a-galactosidase (melibiose), EC 3.2.1.22
   Water + Melibiose => D-Galactose + D-glucose  (cytosol)
   Genes: PNI0006_RS11925
   MetaNetX MNXR93706

2. a-galactosidase (stachyose), EC 3.2.1.22
   Water + Stachyose <=> D-Galactose + Raffinose  (cytosol)
   Genes: PNI0006_RS11925
   MetaNetX MNXR35877

3. Raffinose galactohydrolase, EC 3.2.1.22
   Water + Raffinose => D-Galactose + Sucrose  (cytosol)
   Genes: PNI0006_RS11925
   MetaNetX MNXR32322

4. sucrose hydrolyzing enzyme, EC 3.2.1.26
   Water + Sucrose => D-Fructose + D-glucose  (cytosol)
   MetaNetX MNXR93687

5. Inulin degradation by beta-2->1-fructanase
   29 Water + Chicory inulin => 29 D-Fructose + D-glucose  (cytosol)

6. Beta-2-1 fructan degradation, extracellular, EC 3.2.1.65
   2 Water + Kestose (2 fru, 1 glc inulin-type fructo-oligosaccharide) => 2 D-Fructose + D-glucose  (extracellular space)

7. Beta-2-1 fructan degradation, extracellular, EC 3.2.1.65
   4 Water + Kestopentaose (4 fru, 1 glc inulin-type fructo-oligosaccharide) => 4 D-Fructose + D-glucose  (extracellular space)

8. Beta-2-1 fructan degradation, extracellular, EC 3.2.1.65
   3 Water + Kestotetraose (3 fru, 1 glc inulin-type fructo-oligosaccharide) => 3 D-Fructose + D-glucose  (extracellular space)